A KEGG organism pathway
Organism: Bacillus cereus B4264 (Prokaryotes > Bacteria > Bacilli > Bacillus)
Genes are placed on KEGG's reference pathway by orthology. The organism may not use every step.

## Reactions
  2-Oxo-3-hydroxy-4-phosphobutanoate <=> O-Phospho-4-hydroxy-L-threonine. O-Phospho-4-hydroxy-L-threonine + 2-Oxoglutarate <=> 2-Oxo-3-hydroxy-4-phosphobutanoate + L-Glutamate (R05085, EC 2.6.1.52). Catalysed by phosphoserine aminotransferase: serC (BCB4264_A3261).
  D-Ribose 5-phosphate + D-Glyceraldehyde 3-phosphate + L-Glutamine => Pyridoxal phosphate. D-Ribose 5-phosphate + D-Glyceraldehyde 3-phosphate + L-Glutamine <=> Pyridoxal phosphate + L-Glutamate + 3 H2O + Orthophosphate (R10089, EC 4.3.3.6). Catalysed by pyridoxal 5'-phosphate synthase pdxS subunit: BCB4264_A0014; pyridoxal 5'-phosphate synthase pdxT subunit: pdxT (BCB4264_A0015).
  O-Phospho-4-hydroxy-L-threonine => 4-Hydroxy-L-threonine. O-Phospho-4-hydroxy-L-threonine + H2O <=> 4-Hydroxy-L-threonine + Orthophosphate (R05086, EC 4.2.3.1). Catalysed by threonine synthase: thrC (BCB4264_A1971).
  Pyridoxal => Pyridoxal phosphate. ATP + Pyridoxal <=> ADP + Pyridoxal phosphate (R00174, EC 2.7.1.35). Catalysed by pyridoxine kinase: thiD2 (BCB4264_A5537).
  Pyridoxine => Pyridoxine phosphate. ATP + Pyridoxine <=> ADP + Pyridoxine phosphate (R01909, EC 2.7.1.35). Catalysed by pyridoxine kinase: thiD2.
  Pyridoxamine => Pyridoxamine phosphate. ATP + Pyridoxamine <=> ADP + Pyridoxamine phosphate (R02493, EC 2.7.1.35). Catalysed by pyridoxine kinase: thiD2.

This pathway is Vitamin B6 metabolism - Bacillus cereus B4264.
KEGG pathway bcb00750
Class: Metabolism > Metabolism of cofactors and vitamins

## Modules complete in this genome
  Pyridoxal phosphate biosynthesis, R5P + glyceraldehyde-3P + glutamine => pyridoxal-P (M00916)
